Cardiolipin Biosynthesis CL(22:6(4Z,7Z,10Z,13Z,16Z,19Z)/22:6(4Z,7Z,10Z,13Z,16Z,19Z)/18:2(9Z,12Z)/18:4(6Z,9Z,12Z,15Z)) (SMP0288081)

Organism: Homo sapiens
Category: Metabolite Pathway / Metabolic

Summary:
Cardiolipin (CL) is an important component of the inner mitochondrial membrane where it constitutes about 20% of the total lipid composition. It is essential for the optimal function of numerous enzymes that are involved in mitochondrial energy metabolism (Wikipedia). Cardiolipin biosynthesis occurs mainly in the mitochondria, but there also exists an alternative synthesis route for CDP-diacylglycerol that takes place in the endoplasmic reticulum. This second route may supplement this pathway. All membrane-localized enzymes are coloured dark green in the image. First, dihydroxyacetone phosphate (or glycerone phosphate) from glycolysis is used by the cytosolic enzyme glycerol-3-phosphate dehydrogenase [NAD(+)] to synthesize sn-glycerol 3-phosphate. Second, the mitochondrial outer membrane enzyme glycerol-3-phosphate acyltransferase esterifies an acyl-group to the sn-1 position of sn-glycerol 3-phosphate to form 1-acyl-sn-glycerol 3-phosphate (lysophosphatidic acid or LPA). Third, the enzyme 1-acyl-sn-glycerol-3-phosphate acyltransferase converts LPA into phosphatidic acid (PA or 1,2-diacyl-sn-glycerol 3-phosphate) by esterifying an acyl-group to the sn-2 position of the glycerol backbone. PA is then transferred to the inner mitochondrial membrane to continue cardiolipin synthesis. Fourth, magnesium-dependent phosphatidate cytidylyltransferase catalyzes the conversion of PA into CDP-diacylglycerol. Fifth, CDP-diacylglycerol--glycerol-3-phosphate 3-phosphatidyltransferase synthesizes phosphatidylglycerophosphate (PGP). Sixth, phosphatidylglycerophosphatase and protein-tyrosine phosphatase dephosphorylates PGP to form phosphatidylglycerol (PG). Last, cardiolipin synthase catalyzes the synthesis of cardiolipin by transferring a phosphatidyl group from a second CDP-diacylglycerol to PG. It requires a divalent metal cation cofactor.

References:
PMID 16678169, PMID 21173190, PMID 22409430, PMID 16460752, PMID 24549054, PMID 7772607, PMID 14702039, PMID 17974005